AGORA2 Enterococcus faecalis ATCC 6055: Drug metabolism
Organism: Enterococcus faecalis ATCC 6055
6 reactions and 7 genes.

1. Alkaline Phosphatase (Fostamatinib) (ALKP_R788)
   O2 + R788 (Fostamatinib) → CO2 + H+ + phosphate + R406  (cytosol)
   Genes: 1169311.3.2616.peg

2. Chloramphenicol Microbiota nitroreduction (CAP_NR)
   Chloramphenicol + H+ + NADPH ⇌ H2O + NADP+ + Nitrosochloramphenicol  (cytosol)
   Genes: 1169311.3.394.peg

3. Clonazepam Microbiota nitroreduction (CZP_NR)
   Clonazepam + 3 H+ + 3 NADPH ⇌ 7-Aminoclonazepam + 2 H2O + 3 NADP+  (cytosol)
   Genes: 1169311.3.394.peg

4. Cytidine Deaminase (Gemcitabine) (DFDCYTDD)
   Gemcitabine + H2O + H+ → 2,2-Difluorodeoxyuridine + Ammonium  (cytosol)
   Genes: 1169311.3.177.peg

5. Cytosine Deaminase (5-Fluorocytosine) (FCSND)
   5-Fluorocytosine + H2O + H+ → 5-Fluorouracil + Ammonium  (cytosol)
   Genes: 1169311.3.369.peg or 1169311.3.382.peg or 1169311.3.928.peg or 1169311.3.929.peg

6. Nitrazepam Microbiota nitroreduction (NZP_NR)
   3 H+ + 3 NADPH + Nitrazepam, Benzalin, Neozepam ⇌ 7-Amino Nitrozepam + 2 H2O + 3 NADP+  (cytosol)
   Genes: 1169311.3.394.peg

Genes: 1169311.3.2616.peg, 1169311.3.394.peg, 1169311.3.177.peg, 1169311.3.369.peg, 1169311.3.382.peg, 1169311.3.928.peg, 1169311.3.929.peg